One subsystem of 1359159.3 (emmamglass/Bacterial_Pathogens_GENRE_Database), a genome-scale metabolic model of Anaplasma phagocytophilum str. HGE2: 17 reactions and 15 genes.
The model file names no subsystems; reactions are grouped by the subsystem or pathway that their identifiers have in BiGG, VMH, KEGG or MetaCyc, so a group may be only a fragment of its pathway.
Identifiers like aph:APH_0408 are KEGG genes, often of other species, which seem to stand in for this genome's matching genes.

- tRNA-Glu + ATP + L-Glutamate <-> L-Glutamyl-tRNA-Glu + PPi + AMP + H+ in the cytosol. Glutamate--Trna Ligase (EC 6.1.1.17, 6.1.1.24), encoded by aph:APH_0408 or aph:APH_0072.
- O2 + 4 H+ + 4 Fe2+ <-> 4 fe3 + 2 H2O in the cytosol. Ferroxidase, Iron Ii:Oxygen Oxidoreductase (EC 1.16.3.1), encoded by apd:YYY_00760.
- Cobalt-precorrin 5B + S-Adenosyl-L-methionine <-> Cobalt-precorrin 6 + S-Adenosyl-homocysteine + H+ in the cytosol. S-Adenosyl-L-Methionine:Cobalt-Precorrin-5B (C1)-Methyltransferase (EC 2.1.1.195), encoded by pth:PTH_0951.
- alpha-Ribazole 5'-phosphate + H2O -> alpha-Ribazole + Phosphate in the cytosol. alpha-ribazole 5-phosphate phosphatase (EC 3.1.3.73), encoded by kre:GWK63_00375.
- UroporphyrinogenI + 4 H+ -> CoproporphyrinogenI + 4 CO2 in the cytosol. RXN-10642 (EC 4.1.1.37), encoded by aph:APH_0020.
- L-Glutamate1-semialdehyde <-> 5-Aminolevulinate in the cytosol. (S)-4-Amino-5-oxopentanoate 4,5-aminomutase (EC 5.4.3.8), encoded by snr:SNOUR_37845.
- 2 5-Aminolevulinate -> 2 H2O + H+ + Porphobilinogen in the cytosol. 5-Aminolevulinate hydro-lyase(adding 5-aminolevulinate and (EC 4.2.1.24), encoded by apd:YYY_03930.
- 4 Porphobilinogen + H2O -> 4 NH3 + Hydroxymethylbilane in the cytosol. (4-[2-carboxyethyl]-3-[carboxymethyl]pyrrol-2-yl)methyltransferase (hydrolysing) (EC 2.5.1.61, 4.3.1.8), encoded by aph:APH_0746.
- Hydroxymethylbilane <-> UroporphyrinogenIII + H2O in the cytosol. Hydroxymethylbilane hydro-lyase(cyclizing) (EC 4.2.1.75), encoded by aph:APH_0354.
- 4 H+ + UroporphyrinogenIII -> 4 CO2 + CoproporphyrinogenIII in the cytosol. Uroporphyrinogen Iii Decarboxylase (EC 4.1.1.37), encoded by aph:APH_0020.
- CoproporphyrinogenIII + O2 + 2 H+ -> ProtoporphyrinogenIX + 2 H2O + 2 CO2 in the cytosol. Coproporphyrinogen Iii Oxidase (EC 1.3.3.3), encoded by aph:APH_0423.
- ProtoporphyrinogenIX + 3 mql7 <-> Protoporphyrin + 3 Menaquinol in the cytosol. protoporphyrinogen IX:menaquinone oxidoreductase (EC 1.3.5.3), no gene assigned.
- Protoporphyrin + Fe2+ <-> Heme + 2 H+ in the cytosol. FCLT (EC 4.99.1.1), encoded by apd:YYY_01265.
- H2O + Heme + Farnesyldiphosphate <-> hemeO + PPi + H+ in the cytosol. Heme O Biosynthesis (EC 2.5.1.-), encoded by aph:APH_1086.
- hemeO <-> hemeA in the cytosol. rxn05121, encoded by aph:APH_0123.
- Mg + H2O + ATP + Protoporphyrin <-> Mg-protoporphyrin IX + ADP + Phosphate + 3 H+ in the cytosol. Magnesium-protoporphyrin IX chelatase (EC 6.6.1.1), encoded by pfg:AB870_05610.
- 3 O2 + 2 ProtoporphyrinogenIX <-> 6 H2O + 2 Protoporphyrin in the cytosol. Protoporphyrinogen-IX:oxygen oxidoreductase (EC 1.3.3.4), no gene assigned.

Subsystem: Porphyrin and chlorophyll metabolism